Path2Models BMID000000142394: Phosphonate and phosphinate metabolism
Organism: Acinetobacter baumannii D1279779
2 reactions and 2 genes.
The model assigns no subsystems; reactions are grouped by the KEGG pathway of their KEGG reaction, so a group may be only a fragment of its pathway. Arrows are two-way because the pipeline did not curate directions.

1. Phosphonoacetate phosphonohydrolase, EC 3.11.1.2
   H2O + hydrogen phosphonatoacetate(2-) ⇌ H(+) + acetate + phosphate  (intracellular)
   Genes: ABD1_27660

2. acetyl-CoA:demethylphosphinothricin N-acetyltransferase, EC 2.3.1.-
   H(+) + CoA + N-acetyl demethylphosphinothricin ⇌ acetyl-CoA(4-) + demethyl-phosphinothricin  (intracellular)
   Genes: ABD1_15220